# De Novo Triacylglycerol Biosynthesis TG(19:0/i-22:0/i-12:0) (SMP0033560, PW034462)

Organism: Homo sapiens
Category: Metabolic

## Summary
A triglyceride (TG, triacylglycerol, TAG, or triacylglyceride) is an ester derived from glycerol and three fatty acids. Triglycerides are the main constituents of body fat in humans and other animals, as well as vegetable fat. They are also present in the blood to enable the bidirectional transference of adipose fat and blood glucose from the liver, and are a major component of human skin oils. (Wikipedia) De novo biosynthesis of triglycerides is also known as the phosphatidic acid pathway, and it is mainly associated with the liver and adipose tissue. All membrane-localized enzymes are coloured dark green in the image. First, dihydroxyacetone phosphate (or glycerone phosphate) from glycolysis is used by the cytosolic enzyme glycerol-3-phosphate dehydrogenase [NAD(+)] to synthesize sn-glycerol 3-phosphate. Second, the mitochondrial outer membrane enzyme glycerol-3-phosphate acyltransferase esterifies an acyl-group to the sn-1 position of sn-glycerol 3-phosphate to form 1-acyl-sn-glycerol 3-phosphate (lysophosphatidic acid or LPA). The next three steps are localized to the endoplasmic reticulum membrane. The enzyme 1-acyl-sn-glycerol-3-phosphate acyltransferase converts LPA into phosphatidic acid (1,2-diacyl-sn-glycerol 3-phosphate) by esterifying an acyl-group to the sn-2 position of the glycerol backbone. Next, magnesium-dependent phosphatidate phosphatase catalyzes the conversion of phosphatidic acid into diacylglycerol. Last, the enzyme diacylglycerol O-acyltransferase synthesizes triacylglycerol from diacylglycerol and a fatty acyl-CoA.

## Proteins
Glycerol-3-phosphate acyltransferase 1, mitochondrial (GPAM, Q9HCL2); Glycerol-3-phosphate dehydrogenase [NAD(+)], cytoplasmic (GPD1, P21695); 1-acyl-sn-glycerol-3-phosphate acyltransferase alpha (AGPAT1, Q99943); Diacylglycerol O-acyltransferase 1 (DGAT1, O75907); Phosphatidate phosphatase LPIN1 (LPIN1, Q14693)

## Metabolites
Coenzyme A; DG(19:0/i-22:0/0:0); Dihydroxyacetone phosphate; Glycerol 3-phosphate; Hydrogen Ion; Isodocosanoyl-CoA; Isododecanoyl-CoA; LPA(19:0/0:0); NAD; NADH; Nonadecanoyl-CoA; PA(19:0/i-22:0); Phosphate; TG(19:0/i-22:0/i-12:0); Water

## Steps
1. NADH + Dihydroxyacetone phosphate + Hydrogen Ion => NAD + Glycerol 3-phosphate; catalyst: Glycerol-3-phosphate dehydrogenase [NAD(+)], cytoplasmic (GPD1)
2. Nonadecanoyl-CoA + Glycerol 3-phosphate => Coenzyme A + LPA(19:0/0:0); catalyst: Glycerol-3-phosphate acyltransferase 1, mitochondrial (GPAM)
3. Isodocosanoyl-CoA + LPA(19:0/0:0) => Coenzyme A + PA(19:0/i-22:0); catalyst: 1-acyl-sn-glycerol-3-phosphate acyltransferase alpha (AGPAT1)
4. PA(19:0/i-22:0) + Water => DG(19:0/i-22:0/0:0) + Phosphate; catalyst: Phosphatidate phosphatase LPIN1 (LPIN1)
5. Isododecanoyl-CoA + DG(19:0/i-22:0/0:0) => Coenzyme A + TG(19:0/i-22:0/i-12:0); catalyst: Diacylglycerol O-acyltransferase 1 (DGAT1)

## Linked pathways
Glycolysis via Dihydroxyacetone phosphate

## References
PMID 18238778, PMID 21873652, PMID 16214399, PMID 8944226, PMID 24549054, PMID 7772607, PMID 14702039, PMID 17974005